Pathway: Biosynthesis of secondary metabolites - Mycobacterium burgundiense (part 2 of 3)
KEGG pathway mbug01110
Organism: Mycobacterium burgundiense (Prokaryotes > Bacteria > Actinomycetota > Mycolicibacterium)
Derived from the reference map by orthology, which does not show that the pathway is active here.
Only part of this genome's gene assignments is listed here.

Trehalose biosynthesis, D-glucose-1P => trehalose (module M00565, partly present):
6) 1-alpha-D-[(1->4)-alpha-D-Glucosyl](n-1)-alpha-D-glucopyranoside <=> alpha,alpha-Trehalose. 1-alpha-D-[(1->4)-alpha-D-Glucosyl](n-1)-alpha-D-glucopyranoside + H2O <=> alpha,alpha-Trehalose + Maltodextrin (R11256, EC 3.2.1.141). Catalysed by maltooligosyltrehalose trehalohydrolase: treZ (MU0053_002641).

Phenylalanine biosynthesis, chorismate => phenylpyruvate => phenylalanine (module M00024, partly present):
1) Chorismate <=> Prephenate (R01715, EC 5.4.99.5). Catalysed by chorismate mutase: MU0053_000806.
2) Prephenate <=> Phenylpyruvate. Prephenate <=> Phenylpyruvate + H2O + CO2 (R01373, EC 4.2.1.51). Catalysed by prephenate dehydratase: pheA (MU0053_000104).
3) Phenylpyruvate <=> L-Phenylalanine. L-Phenylalanine + 2-Oxoglutarate <=> Phenylpyruvate + L-Glutamate (R00694, EC 2.6.1.9). Catalysed by histidinol-phosphate aminotransferase: MU0053_000161, MU0053_002281, MU0053_002623.

C10-C20 isoprenoid biosynthesis, bacteria (module M00364, partly present):
1) Dimethylallyl diphosphate + Isopentenyl diphosphate <=> Geranyl diphosphate. Dimethylallyl diphosphate + Isopentenyl diphosphate <=> Diphosphate + Geranyl diphosphate (R01658, EC 2.5.1.1). Catalysed by geranylgeranyl diphosphate synthase, type I: MU0053_002083; geranylgeranyl diphosphate synthase, type II: MU0053_003739.
2) Geranyl diphosphate + Isopentenyl diphosphate <=> trans,trans-Farnesyl diphosphate. Geranyl diphosphate + Isopentenyl diphosphate <=> Diphosphate + trans,trans-Farnesyl diphosphate (R02003, EC 2.5.1.10). Catalysed by geranylgeranyl diphosphate synthase, type I: MU0053_002083; geranylgeranyl diphosphate synthase, type II: MU0053_003739.
3) trans,trans-Farnesyl diphosphate + Isopentenyl diphosphate <=> Geranylgeranyl diphosphate. trans,trans-Farnesyl diphosphate + Isopentenyl diphosphate <=> Diphosphate + Geranylgeranyl diphosphate (R02061, EC 2.5.1.29). Catalysed by geranylgeranyl diphosphate synthase, type I: MU0053_002083; geranylgeranyl diphosphate synthase, type II: MU0053_003739.

Further reactions:
  Obtusifoliol <=> 4alpha-Methyl-5alpha-ergosta-8,14,24(28)-trien-3beta-ol. Obtusifoliol + 3 [Reduced NADPH---hemoprotein reductase] + 3 Oxygen <=> 4alpha-Methyl-5alpha-ergosta-8,14,24(28)-trien-3beta-ol + Formate + 3 [Oxidized NADPH---hemoprotein reductase] + 4 H2O (R05731, EC 1.14.14.154). Catalysed by sterol 14alpha-demethylase: MU0053_000507.
  Lanosterol <=> 4,4-Dimethyl-5alpha-cholesta-8,14,24-trien-3beta-ol. Lanosterol + 3 [Reduced NADPH---hemoprotein reductase] + 3 Oxygen <=> 4,4-Dimethyl-5alpha-cholesta-8,14,24-trien-3beta-ol + Formate + 3 [Oxidized NADPH---hemoprotein reductase] + 4 H2O (R05640, EC 1.14.14.154). Catalysed by sterol 14alpha-demethylase: MU0053_000507.
  OPC8-CoA <=> trans-2-Enoyl-OPC8-CoA. OPC8-CoA + FAD <=> trans-2-Enoyl-OPC8-CoA + FADH2 (R07888, EC 1.3.3.6). Catalysed by acyl-CoA oxidase: MU0053_001791.
  3-Oxo-OPC8-CoA <=> OPC6-CoA. OPC6-CoA + Acetyl-CoA <=> CoA + 3-Oxo-OPC8-CoA (R07891, EC 2.3.1.16). Catalysed by acetyl-CoA acyltransferase: MU0053_000410, MU0053_000422, MU0053_000981, MU0053_001064, MU0053_001354, MU0053_001452, MU0053_002793, MU0053_002813.
  OPC6-CoA <=> trans-2-Enoyl-OPC6-CoA. OPC6-CoA + FAD <=> trans-2-Enoyl-OPC6-CoA + FADH2 (R07892, EC 1.3.3.6). Catalysed by acyl-CoA oxidase: MU0053_001791.
  3-Oxo-OPC6-CoA <=> OPC4-CoA. OPC4-CoA + Acetyl-CoA <=> CoA + 3-Oxo-OPC6-CoA (R07895, EC 2.3.1.16). Catalysed by acetyl-CoA acyltransferase: MU0053_000410, MU0053_000422, MU0053_000981, MU0053_001064, MU0053_001354, MU0053_001452, MU0053_002793, MU0053_002813.
  OPC4-CoA <=> trans-2-Enoyl-OPC4-CoA. OPC4-CoA + FAD <=> trans-2-Enoyl-OPC4-CoA + FADH2 (R07896, EC 1.3.3.6). Catalysed by acyl-CoA oxidase: MU0053_001791.
  3-Oxo-OPC4-CoA <=> (+)-7-Isojasmonic acid CoA. (+)-7-Isojasmonic acid CoA + Acetyl-CoA <=> CoA + 3-Oxo-OPC4-CoA (R07899, EC 2.3.1.16). Catalysed by acetyl-CoA acyltransferase: MU0053_000410, MU0053_000422, MU0053_000981, MU0053_001064, MU0053_001354, MU0053_001452, MU0053_002793, MU0053_002813.
  15-cis-Phytoene <=> all-trans-Phytofluene. 15-cis-Phytoene + Acceptor <=> all-trans-Phytofluene + Reduced acceptor (R09692, EC 1.3.99.28, 1.3.99.29, 1.3.99.31). Catalysed by phytoene desaturase: MU0053_001331.
  all-trans-Phytofluene <=> all-trans-zeta-Carotene. all-trans-Phytofluene + Acceptor <=> all-trans-zeta-Carotene + Reduced acceptor (R04787, EC 1.3.99.28, 1.3.99.29, 1.3.99.31). Catalysed by phytoene desaturase: MU0053_001331.
  all-trans-zeta-Carotene <=> all-trans-Neurosporene. all-trans-zeta-Carotene + Reduced acceptor + Oxygen <=> all-trans-Neurosporene + 2 H2O + Acceptor (R04798, EC 1.3.99.26, 1.3.99.28, 1.3.99.31). Catalysed by phytoene desaturase: MU0053_001331.
  all-trans-Neurosporene <=> Lycopene. all-trans-Neurosporene + Reduced acceptor + Oxygen <=> Lycopene + Acceptor + 2 H2O (R04800, EC 1.3.99.26, 1.3.99.31). Catalysed by phytoene desaturase: MU0053_001331.
  Acetyl-CoA <=> Acetoacetyl-CoA. 2 Acetyl-CoA <=> CoA + Acetoacetyl-CoA (R00238, EC 2.3.1.16, 2.3.1.9). Catalysed by acetyl-CoA C-acetyltransferase: MU0053_000461, MU0053_000523, MU0053_000690, MU0053_000814, MU0053_000993, MU0053_001320, MU0053_001322, MU0053_001384, MU0053_001661, MU0053_002375, MU0053_003528, MU0053_004323, MU0053_004347, MU0053_004988, MU0053_005040; acetyl-CoA acyltransferase: MU0053_000410, MU0053_000422, MU0053_000981, MU0053_001064, MU0053_001354, MU0053_001452, MU0053_002793, MU0053_002813.
  Acetoacetyl-CoA + Acetyl-CoA <=> (S)-3-Hydroxy-3-methylglutaryl-CoA. (S)-3-Hydroxy-3-methylglutaryl-CoA + CoA <=> Acetyl-CoA + H2O + Acetoacetyl-CoA (R01978, EC 2.3.3.10). Catalysed by hydroxymethylglutaryl-CoA synthase: MU0053_001321.
  2-Phosphoglycolate <=> Glycolate. 2-Phosphoglycolate + H2O <=> Glycolate + Orthophosphate (R01334, EC 3.1.3.18). Catalysed by phosphoglycolate phosphatase: MU0053_002010.
  Glycolate + Oxygen <=> Glyoxylate + Hydrogen peroxide (R00475, EC 1.1.3.15). Catalysed by glycolate dehydrogenase FAD-linked subunit: MU0053_001190.
  Hydrogen peroxide <=> Oxygen. 2 Hydrogen peroxide <=> Oxygen + 2 H2O (R00009, EC 1.11.1.6). Catalysed by catalase: MU0053_000962, MU0053_004715.
  Glycine <=> L-Serine. 5,10-Methylenetetrahydrofolate + Glycine + H2O <=> Tetrahydrofolate + L-Serine (R00945, EC 2.1.2.1). Catalysed by glycine hydroxymethyltransferase: MU0053_001013.
  Glycine <=> Ammonia. Glycine + Tetrahydrofolate + NAD+ <=> 5,10-Methylenetetrahydrofolate + Ammonia + CO2 + NADH + H+ (R01221, EC 1.4.1.27). Catalysed by glycine cleavage system P protein (glycine dehydrogenase): gcvP (MU0053_002342); dihydrolipoyl dehydrogenase: lpdA (MU0053_004031); glycine cleavage system T protein (aminomethyltransferase): gcvT (MU0053_002047); glycine cleavage system H protein: gcvH (MU0053_002337).
  2-Methoxy-6-all-trans-polyprenyl-1,4-benzoquinol <=> 5-Methoxy-2-methyl-3-(all-trans-polyprenyl)benzene-1,4-diol. S-Adenosyl-L-methionine + 2-Methoxy-6-all-trans-polyprenyl-1,4-benzoquinol <=> S-Adenosyl-L-homocysteine + 5-Methoxy-2-methyl-3-(all-trans-polyprenyl)benzene-1,4-diol (R09737, EC 2.1.1.201). Catalysed by demethylmenaquinone methyltransferase / 2-methoxy-6-polyprenyl-1,4-benzoquinol methylase: MU0053_003926.
  3,4-Dihydroxy-L-phenylalanine <=> 4,5-seco-Dopa. 3,4-Dihydroxy-L-phenylalanine + Oxygen <=> 4,5-seco-Dopa (R08836, EC 1.13.11.-). Catalysed by 4,5-DOPA dioxygenase extradiol: ygiD (MU0053_004273).
  D-Fructose 6-phosphate <=> D-Mannose 6-phosphate. D-Mannose 6-phosphate <=> D-Fructose 6-phosphate (R00772, EC 5.3.1.8). Catalysed by mannose-6-phosphate isomerase: manA (MU0053_003566).
  D-Mannose 6-phosphate <=> D-Mannose 1-phosphate (R01818, EC 5.4.2.8). Catalysed by phosphomannomutase: MU0053_003568.
  D-Mannose 1-phosphate <=> GDP-mannose. GTP + D-Mannose 1-phosphate <=> Diphosphate + GDP-mannose (R00885, EC 2.7.7.13). Catalysed by mannose-1-phosphate guanylyltransferase: MU0053_003576.
  Indoleglycerol phosphate <=> Indole. Indoleglycerol phosphate <=> Indole + D-Glyceraldehyde 3-phosphate (R02340, EC 4.2.1.20). Catalysed by tryptophan synthase alpha chain: trpA; tryptophan synthase beta chain: trpB.
  L-Methionine <=> S-Adenosyl-L-methionine. Orthophosphate + Diphosphate + S-Adenosyl-L-methionine <=> ATP + L-Methionine + H2O (R00177, EC 2.5.1.6). Catalysed by S-adenosylmethionine synthetase: metK (MU0053_002756), metK (MU0053_004415).
  Mycinamicin VIII <=> Mycinamicin VII. Mycinamicin VIII + NADPH + Oxygen + H+ <=> Mycinamicin VII + NADP+ + H2O (R10875, EC 1.14.13.-). Catalysed by ferredoxin: MU0053_002701.
  Malonyl-CoA <=> 6-Methylsalicylate. Acetyl-CoA + 3 Malonyl-CoA + NADPH + H+ <=> 6-Methylsalicylate + 4 CoA + 3 CO2 + NADP+ + H2O (R07253, EC 2.3.1.165). Catalysed by 6-methylsalicylic acid synthase: MU0053_001753.
  Fe-coproporphyrin III <=> Heme. Fe-coproporphyrin III + 2 Hydrogen peroxide <=> Heme + 2 CO2 + 4 H2O (R11522, EC 1.3.98.5). Catalysed by hydrogen peroxide-dependent heme synthase: MU0053_003021.
  L-Arogenate <=> L-Phenylalanine. L-Arogenate <=> L-Phenylalanine + H2O + CO2 (R00691, EC 4.2.1.51). Catalysed by prephenate dehydratase: pheA.
  Lanosterol <=> 4,4-Dimethyl-5alpha-cholesta-8,14,24-trien-3beta-ol. Lanosterol + 6 Reduced ferredoxin + 6 H+ + 3 Oxygen <=> 4,4-Dimethyl-5alpha-cholesta-8,14,24-trien-3beta-ol + Formate + 6 Oxidized ferredoxin + 4 H2O (R12323, EC 1.14.15.36). Catalysed by sterol 14alpha-demethylase: MU0053_000507.
  Acyl-carrier protein + Malonyl-CoA <=> Malonyl-[acyl-carrier protein]. Malonyl-CoA + Acyl-carrier protein <=> CoA + Malonyl-[acyl-carrier protein] (R01626, EC 2.3.1.39). Catalysed by [acyl-carrier-protein] S-malonyltransferase: MU0053_001995.
  Links Long-chain acyl-[acyl-carrier protein] + Malonyl-[acyl-carrier protein] and Acyl-carrier protein + Long-chain 3-oxoacyl-[acyl-carrier protein]. Long-chain acyl-[acyl-carrier protein] + Malonyl-[acyl-carrier protein] <=> Long-chain 3-oxoacyl-[acyl-carrier protein] + CO2 + Acyl-carrier protein (R13258, EC 2.3.1.293). Catalysed by meromycolic acid 3-oxoacyl-[acyl-carrier protein] synthase I: kasA (MU0053_001993).
  Links Very-long-chain acyl-[acyl-carrier protein] + Malonyl-[acyl-carrier protein] and Acyl-carrier protein + Very-long-chain 3-oxoacyl-[acyl-carrier protein]. Very-long-chain acyl-[acyl-carrier protein] + Malonyl-[acyl-carrier protein] <=> Very-long-chain 3-oxoacyl-[acyl-carrier protein] + CO2 + Acyl-carrier protein (R13262, EC 2.3.1.293). Catalysed by meromycolic acid 3-oxoacyl-[acyl-carrier protein] synthase I: kasA.
  Ultra-long-chain mono-unsaturated acyl-[acyl-carrier protein] + Malonyl-[acyl-carrier protein] <=> Ultra-long-chain mono-unsaturated 3-oxo-fatty acyl-[acyl-carrier protein]. Ultra-long-chain mono-unsaturated acyl-[acyl-carrier protein] + Malonyl-[acyl-carrier protein] <=> Ultra-long-chain mono-unsaturated 3-oxo-fatty acyl-[acyl-carrier protein] + CO2 + Acyl-carrier protein (R13266, EC 2.3.1.293). Catalysed by meromycolic acid 3-oxoacyl-[acyl-carrier protein] synthase I: kasA.
  Ultra-long-chain mono-unsaturated 3-oxo-fatty acyl-[acyl-carrier protein] <=> Ultra-long-chain mono-unsaturated (3R)-3-hydroxyacyl-[acyl-carrier protein]. Ultra-long-chain mono-unsaturated (3R)-3-hydroxyacyl-[acyl-carrier protein] + NADP+ <=> Ultra-long-chain mono-unsaturated 3-oxo-fatty acyl-[acyl-carrier protein] + NADPH + H+ (R13267, EC 1.1.1.-). Catalysed by meromycolic acid 3-oxoacyl-[acyl-carrier protein] reductase: fabG1 (MU0053_002687).
  Ultra-long-chain mono-unsaturated (3R)-3-hydroxyacyl-[acyl-carrier protein] <=> Ultra-long-chain mono-unsaturated trans-2-enoyl-[acyl-carrier protein]. Ultra-long-chain mono-unsaturated (3R)-3-hydroxyacyl-[acyl-carrier protein] <=> Ultra-long-chain mono-unsaturated trans-2-enoyl-[acyl-carrier protein] + H2O (R13268, EC 4.2.1.-). Catalysed by meromycolic acid (3R)-3-hydroxyacyl-[acyl-carrier protein] dehydratase HadA: hadA (MU0053_003879); meromycolic acid (3R)-3-hydroxyacyl-[acyl-carrier protein] dehydratase HadB: hadB (MU0053_003878).
  Ultra-long-chain mono-unsaturated trans-2-enoyl-[acyl-carrier protein] <=> Ultra-long-chain mono-unsaturated acyl-[acyl-carrier protein]. Ultra-long-chain mono-unsaturated acyl-[acyl-carrier protein] + NAD+ <=> Ultra-long-chain mono-unsaturated trans-2-enoyl-[acyl-carrier protein] + NADH + H+ (R13269, EC 1.3.1.118). Catalysed by meromycolic acid enoyl-[acyl-carrier protein] reductase: inhA (MU0053_002686).
  Ultra-long-chain di-unsaturated acyl-[acyl-carrier protein] + Malonyl-[acyl-carrier protein] <=> Ultra-long-chain di-unsaturated 3-oxo-fatty acyl-[acyl-carrier protein]. Ultra-long-chain di-unsaturated acyl-[acyl-carrier protein] + Malonyl-[acyl-carrier protein] <=> Ultra-long-chain di-unsaturated 3-oxo-fatty acyl-[acyl-carrier protein] + CO2 + Acyl-carrier protein (R13270, EC 2.3.1.294). Catalysed by meromycolic acid 3-oxoacyl-[acyl-carrier protein] synthase II: kasB (MU0053_001992).
  Ultra-long-chain di-unsaturated 3-oxo-fatty acyl-[acyl-carrier protein] <=> Ultra-long-chain di-unsaturated (3R)-3-hydroxyacyl-[acyl-carrier protein]. Ultra-long-chain di-unsaturated (3R)-3-hydroxyacyl-[acyl-carrier protein] + NADP+ <=> Ultra-long-chain di-unsaturated 3-oxo-fatty acyl-[acyl-carrier protein] + NADPH + H+ (R13271, EC 1.1.1.-). Catalysed by meromycolic acid 3-oxoacyl-[acyl-carrier protein] reductase: fabG1.
  Ultra-long-chain di-unsaturated (3R)-3-hydroxyacyl-[acyl-carrier protein] <=> Ultra-long-chain di-unsaturated trans-2-enoyl-[acyl-carrier protein]. Ultra-long-chain di-unsaturated (3R)-3-hydroxyacyl-[acyl-carrier protein] <=> Ultra-long-chain di-unsaturated trans-2-enoyl-[acyl-carrier protein] + H2O (R13272, EC 4.2.1.-). Catalysed by meromycolic acid (3R)-3-hydroxyacyl-[acyl-carrier protein] dehydratase HadB: hadB; meromycolic acid (3R)-3-hydroxyacyl-[acyl-carrier protein] dehydratase HadC: hadC (MU0053_003877).
  Ultra-long-chain di-unsaturated trans-2-enoyl-[acyl-carrier protein] <=> Ultra-long-chain di-unsaturated acyl-[acyl-carrier protein]. Ultra-long-chain di-unsaturated acyl-[acyl-carrier protein] + NAD+ <=> Ultra-long-chain di-unsaturated trans-2-enoyl-[acyl-carrier protein] + NADH + H+ (R13273, EC 1.3.1.118). Catalysed by meromycolic acid enoyl-[acyl-carrier protein] reductase: inhA.
  Acetyl-CoA <=> Malonyl-CoA. ATP + Acetyl-CoA + HCO3- <=> ADP + Orthophosphate + Malonyl-CoA (R00742, EC 6.4.1.2). Catalysed by acetyl-CoA/propionyl-CoA/long-chain acyl-CoA carboxylase, biotin carboxylase, biotin carboxyl carrier protein: MU0053_003593; acetyl-CoA/propionyl-CoA carboxylase carboxyl transferase subunit: MU0053_001991.
  Acetaldehyde <=> Acetate. Acetaldehyde + NAD+ + H2O <=> Acetate + NADH + H+ (R00710, EC 1.2.1.3). Catalysed by aldehyde dehydrogenase (NAD+): MU0053_000511, MU0053_000559, MU0053_001343, MU0053_001473, MU0053_001699, MU0053_001706, MU0053_002315, MU0053_004346, MU0053_004496, MU0053_004674, MU0053_004748, MU0053_004996, MU0053_005044.
  Acetate <=> Acetyl-CoA. ATP + Acetate + CoA <=> AMP + Diphosphate + Acetyl-CoA (R00235, EC 6.2.1.1). Catalysed by acetyl-CoA synthetase: acs (MU0053_000302), MU0053_001375, MU0053_004891.
  Propanoyl-CoA + Acetyl-CoA <=> 2-Methylacetoacetyl-CoA. Propanoyl-CoA + Acetyl-CoA <=> CoA + 2-Methylacetoacetyl-CoA (R00927, EC 2.3.1.16). Catalysed by acetyl-CoA acyltransferase: MU0053_000410, MU0053_000422, MU0053_000981, MU0053_001064, MU0053_001354, MU0053_001452, MU0053_002793, MU0053_002813.
  Malonyl-CoA <=> Dodecanoyl-[acyl-carrier protein]. Malonyl-CoA + Acetyl-CoA <=> Dodecanoyl-[acyl-carrier protein] (R11671). Catalysed by 3-oxoacyl-[acyl-carrier protein] reductase: MU0053_000355, fabG (MU0053_000522), MU0053_000535, fabG (MU0053_001313), MU0053_004324, MU0053_004391, MU0053_004563, MU0053_004782, MU0053_005026; [acyl-carrier-protein] S-malonyltransferase: MU0053_001995.
  Pyruvate <=> Phosphoenolpyruvate. ATP + Pyruvate <=> ADP + Phosphoenolpyruvate (R00200, EC 2.7.1.40). Catalysed by pyruvate kinase: MU0053_002108, pyk (MU0053_002606).
  Pyruvate <=> Acetyl-CoA. Pyruvate + CoA + NAD+ <=> Acetyl-CoA + CO2 + NADH + H+ (R00209, EC 1.2.1.104). Catalysed by pyruvate dehydrogenase E1 component: aceE (MU0053_001997); dihydrolipoyl dehydrogenase: lpdA; pyruvate dehydrogenase E2 component (dihydrolipoyllysine-residue acetyltransferase): MU0053_000678, sucB (MU0053_002043).
  Pyruvate <=> Acetyl-CoA. 2 Reduced ferredoxin + Acetyl-CoA + CO2 + 2 H+ <=> 2 Oxidized ferredoxin + Pyruvate + CoA (R01196, EC 1.2.7.11). Catalysed by 2-oxoglutarate/2-oxoacid ferredoxin oxidoreductase subunit alpha: MU0053_001630; 2-oxoglutarate/2-oxoacid ferredoxin oxidoreductase subunit beta: MU0053_001631.
  Oxaloacetate <=> Phosphoenolpyruvate. GTP + Oxaloacetate <=> GDP + Phosphoenolpyruvate + CO2 (R00431, EC 4.1.1.32). Catalysed by phosphoenolpyruvate carboxykinase (GTP): MU0053_004374.
  Oxaloacetate <=> Phosphoenolpyruvate. ITP + Oxaloacetate <=> IDP + Phosphoenolpyruvate + CO2 (R00726, EC 4.1.1.32). Catalysed by phosphoenolpyruvate carboxykinase (GTP): MU0053_004374.
  Sinapyl alcohol <=> Syringyl lignin (R03919, EC 1.11.1.21). Catalysed by catalase-peroxidase: katG (MU0053_002429), katG (MU0053_002451).
  Dopamine <=> 3,4-Dihydroxyphenylacetaldehyde. Dopamine + H2O + Oxygen <=> 3,4-Dihydroxyphenylacetaldehyde + Ammonia + Hydrogen peroxide (R04300, EC 1.4.3.21, 1.4.3.4). Catalysed by monoamine oxidase: MU0053_000204, MU0053_003462; primary-amine oxidase: MU0053_002558.
  L-Tyrosine <=> 3-(4-Hydroxyphenyl)pyruvate. L-Tyrosine + 2-Oxoglutarate <=> 3-(4-Hydroxyphenyl)pyruvate + L-Glutamate (R00734, EC 2.6.1.9). Catalysed by histidinol-phosphate aminotransferase: MU0053_000161, MU0053_002281, MU0053_002623.
  Coniferyl alcohol <=> Guaiacyl lignin (R02596, EC 1.11.1.21). Catalysed by catalase-peroxidase: katG.
  4-Coumaryl alcohol <=> p-Hydroxyphenyl lignin (R04007, EC 1.11.1.21). Catalysed by catalase-peroxidase: katG.
  Isopentenyl diphosphate + Geranyl diphosphate <=> 2-cis,6-trans-Farnesyl diphosphate. Geranyl diphosphate + Isopentenyl diphosphate <=> 2-cis,6-trans-Farnesyl diphosphate + Diphosphate (R08528, EC 2.5.1.68). Catalysed by short-chain Z-isoprenyl diphosphate synthase: MU0053_001008.
  2-cis,6-trans-Farnesyl diphosphate <=> trans,octacis-Decaprenyl diphosphate. 2-cis,6-trans-Farnesyl diphosphate + 7 Isopentenyl diphosphate <=> trans,octacis-Decaprenyl diphosphate + 7 Diphosphate (R09244, EC 2.5.1.86). Catalysed by trans,polycis-decaprenyl diphosphate synthase: MU0053_001777.
  Dimethylallyl diphosphate <=> tRNA containing 6-isopentenyladenosine. Dimethylallyl diphosphate + tRNA adenine <=> Diphosphate + tRNA containing 6-isopentenyladenosine (R01122, EC 2.5.1.75). Catalysed by tRNA dimethylallyltransferase: miaA (MU0053_003066).
  Dimethylallyl diphosphate <=> 1-Hydroxy-2-methyl-2-butenyl 4-diphosphate. Dimethylallyl diphosphate + 2 Oxidized ferredoxin + H2O <=> 1-Hydroxy-2-methyl-2-butenyl 4-diphosphate + 2 Reduced ferredoxin + 2 H+ (R08210, EC 1.17.7.4). Catalysed by 4-hydroxy-3-methylbut-2-en-1-yl diphosphate reductase: MU0053_001030.
  2,3-Dihydroxybenzoate <=> Enterochelin. 6 ATP + 3 2,3-Dihydroxybenzoate + 3 L-Serine <=> Enterochelin + 6 AMP + 6 Diphosphate (R07644, EC 6.3.2.14). Catalysed by enterobactin synthetase component D / holo-[acyl-carrier protein] synthase: MU0053_003131.
  L-Valine <=> 3-Methyl-2-oxobutanoic acid. L-Valine + Pyruvate <=> 3-Methyl-2-oxobutanoic acid + L-Alanine (R01215, EC 2.6.1.66). Catalysed by alanine-synthesizing transaminase: MU0053_004204.
  2-Oxoglutarate <=> Succinyl-CoA. 2 Reduced ferredoxin + Succinyl-CoA + CO2 + 2 H+ <=> 2 Oxidized ferredoxin + 2-Oxoglutarate + CoA (R01197, EC 1.2.7.11, 1.2.7.3). Catalysed by 2-oxoglutarate/2-oxoacid ferredoxin oxidoreductase subunit alpha: MU0053_001630; 2-oxoglutarate/2-oxoacid ferredoxin oxidoreductase subunit beta: MU0053_001631.
  2-Oxoglutarate <=> Succinyl-CoA. 2-Oxoglutarate + CoA + NAD+ <=> Succinyl-CoA + CO2 + NADH + H+ (R08549, EC 1.2.1.105). Catalysed by dihydrolipoyl dehydrogenase: lpdA; multifunctional 2-oxoglutarate metabolism enzyme: MU0053_001179.
  L-Glutamate <=> 2-Oxoglutarate. 2 L-Glutamate + NADP+ <=> L-Glutamine + 2-Oxoglutarate + NADPH + H+ (R00114, EC 1.4.1.13). Catalysed by glutamate synthase (NADPH) large chain: gltB (MU0053_000074); glutamate synthase (NADPH) small chain: MU0053_000075.
  L-Glutamate <=> L-Glutamyl 5-phosphate. ATP + L-Glutamate <=> ADP + L-Glutamyl 5-phosphate (R00239, EC 2.7.2.11). Catalysed by glutamate 5-kinase: proB (MU0053_001646).
  L-Glutamate <=> N-Acetyl-L-glutamate. Acetyl-CoA + L-Glutamate <=> CoA + N-Acetyl-L-glutamate (R00259, EC 2.3.1.1). Catalysed by amino-acid N-acetyltransferase: MU0053_003087; glutamate N-acetyltransferase / amino-acid N-acetyltransferase: argJ (MU0053_002208); N-acetylglutamate synthase: MU0053_004084.
  N-Acetyl-L-glutamate <=> N-Acetyl-L-glutamate 5-phosphate. ATP + N-Acetyl-L-glutamate <=> ADP + N-Acetyl-L-glutamate 5-phosphate (R02649, EC 2.7.2.8). Catalysed by acetylglutamate kinase: argB (MU0053_002209).
  L-Glutamate + L-Aspartate 4-semialdehyde <=> 2-Oxoglutarate + L-2,4-Diaminobutanoate (R06977, EC 2.6.1.76). Catalysed by diaminobutyrate-2-oxoglutarate transaminase: ectB (MU0053_000970).
  Uroporphyrinogen I <=> Coproporphyrinogen I. Uroporphyrinogen I <=> Coproporphyrinogen I + 4 CO2 (R04972, EC 4.1.1.37). Catalysed by uroporphyrinogen decarboxylase: hemE.
  Coproporphyrinogen III <=> Coproporphyrin III. Coproporphyrinogen III + 3 Oxygen <=> Coproporphyrin III + 3 Hydrogen peroxide (R04178, EC 1.3.3.15). Catalysed by protoporphyrinogen/coproporphyrinogen III oxidase: MU0053_003022.
  Protoporphyrin <=> Magnesium protoporphyrin. ATP + Protoporphyrin + Magnesium cation + H2O <=> ADP + Orthophosphate + Magnesium protoporphyrin + 2 H+ (R03877, EC 6.6.1.1). Catalysed by magnesium chelatase subunit D: MU0053_003159; magnesium chelatase subunit I: MU0053_000821.
  Heme <=> Heme O. Heme + H2O + trans,trans-Farnesyl diphosphate <=> Heme O + Diphosphate (R07411, EC 2.5.1.141). Catalysed by heme o synthase: MU0053_002717.
  Heme O <=> Heme A. Heme O + H2O + 2 Acceptor <=> Heme A + 2 Reduced acceptor (R07412, EC 1.17.99.9). Catalysed by heme a synthase: MU0053_002714.
  Heme <=> Biliverdin-IX-delta. Heme + 3 Reduced acceptor + 3 Oxygen <=> Biliverdin-IX-delta + CO + Fe2+ + 3 Acceptor + 3 H2O (R11816, EC 1.14.99.58). Catalysed by heme oxygenase (biliverdin-IX-beta and delta-forming): MU0053_004593.
  3-Phospho-D-glycerate <=> 3-Phospho-D-glyceroyl phosphate. ATP + 3-Phospho-D-glycerate <=> ADP + 3-Phospho-D-glyceroyl phosphate (R01512, EC 2.7.2.3). Catalysed by phosphoglycerate kinase: MU0053_002733.
  3-Phospho-D-glycerate <=> 3-Phosphonooxypyruvate. 3-Phospho-D-glycerate + NAD+ <=> 3-Phosphonooxypyruvate + NADH + H+ (R01513, EC 1.1.1.95). Catalysed by D-3-phosphoglycerate dehydrogenase / 2-oxoglutarate reductase: serA (MU0053_003271).
  L-Serine <=> Pyruvate. L-Serine <=> Pyruvate + Ammonia (R00220, EC 4.3.1.19). Catalysed by threonine dehydratase: ilvA (MU0053_002642).
  L-Serine <=> O-Phospho-L-serine. O-Phospho-L-serine + H2O <=> L-Serine + Orthophosphate (R00582, EC 3.1.3.3). Catalysed by phosphoserine phosphatase: serB (MU0053_003311).
  O-Phospho-L-serine <=> 3-Phosphonooxypyruvate. O-Phospho-L-serine + 2-Oxoglutarate <=> 3-Phosphonooxypyruvate + L-Glutamate (R04173, EC 2.6.1.52). Catalysed by phosphoserine aminotransferase: serC (MU0053_000718).
  L-Serine <=> L-Cysteine. L-Serine + Hydrogen sulfide <=> L-Cysteine + H2O (R00891, EC 4.2.1.22). Catalysed by cystathionine beta-synthase: MU0053_000996.
  L-Serine <=> L-Cystathionine. L-Serine + L-Homocysteine <=> L-Cystathionine + H2O (R01290, EC 4.2.1.22). Catalysed by cystathionine beta-synthase: MU0053_000996.
  L-Cystathionine <=> L-Cysteine. L-Cystathionine + H2O <=> L-Cysteine + Ammonia + 2-Oxobutanoate (R01001, EC 4.4.1.1). Catalysed by cystathionine gamma-lyase: MU0053_003251.
  L-Homocysteine <=> L-Methionine. 5-Methyltetrahydrofolate + L-Homocysteine <=> Tetrahydrofolate + L-Methionine (R00946, EC 2.1.1.13). Catalysed by 5-methyltetrahydrofolate--homocysteine methyltransferase: metH (MU0053_002127); methionine synthase / methylenetetrahydrofolate reductase (NADH): MU0053_004420.
  2-(2'-Methylthio)ethylmalic acid <=> 3-(2'-Methylthio)ethylmalic acid (R08620, EC 4.2.1.170). Catalysed by 3-isopropylmalate/(R)-2-methylmalate dehydratase large subunit: leuC.
  2-Oxo-5-methylthiopentanoic acid <=> Homomethionine. 2-Oxo-5-methylthiopentanoic acid + L-Amino acid <=> Homomethionine + 2-Oxo acid (R08622, EC 2.6.1.-). Catalysed by branched-chain amino acid aminotransferase: MU0053_002048.
  L-Homocysteine <=> L-Methionine. 5-Methyltetrahydropteroyltri-L-glutamate + L-Homocysteine <=> Tetrahydropteroyltri-L-glutamate + L-Methionine (R04405, EC 2.1.1.14). Catalysed by 5-methyltetrahydropteroyltriglutamate--homocysteine methyltransferase: metE (MU0053_003199), MU0053_004416.
  D-Glycerate <=> 2-Phospho-D-glycerate. D-Glycerate + ATP <=> 2-Phospho-D-glycerate + ADP (R08572, EC 2.7.1.165). Catalysed by glycerate 2-kinase: MU0053_003138.
  2-Phospho-D-glycerate <=> Phosphoenolpyruvate. 2-Phospho-D-glycerate <=> Phosphoenolpyruvate + H2O (R00658, EC 4.2.1.11). Catalysed by enolase 1/2/3: eno (MU0053_000902).
  2-Phospho-D-glycerate <=> 3-Phospho-D-glycerate (R01518, EC 5.4.2.11). Catalysed by 2,3-bisphosphoglycerate-dependent phosphoglycerate mutase: MU0053_004004.
  Ammonia <=> L-Glutamine. L-Glutamine + H2O <=> L-Glutamate + Ammonia (R00256, EC 3.5.1.2, 6.3.5.5). Catalysed by glutaminase: glsA (MU0053_001379), glsA (MU0053_004149); carbamoyl-phosphate synthase large subunit: carB; carbamoyl-phosphate synthase small subunit: carA; phosphoribosylformylglycinamidine synthase subunit PurQ / glutaminase: purQ (MU0053_000605).
  L-Proline <=> (S)-1-Pyrroline-5-carboxylate. L-Proline + NAD+ <=> (S)-1-Pyrroline-5-carboxylate + NADH + H+ (R01248, EC 1.5.1.2). Catalysed by pyrroline-5-carboxylate reductase: proC (MU0053_003994).
  L-Proline <=> (S)-1-Pyrroline-5-carboxylate. L-Proline + NADP+ <=> (S)-1-Pyrroline-5-carboxylate + NADPH + H+ (R01251, EC 1.5.1.2). Catalysed by pyrroline-5-carboxylate reductase: proC.
  L-Proline <=> (S)-1-Pyrroline-5-carboxylate. L-Proline + Quinone <=> (S)-1-Pyrroline-5-carboxylate + Hydroquinone (R01253, EC 1.5.5.2). Catalysed by proline dehydrogenase: MU0053_001128.
  ATP + Glycerol <=> ADP + sn-Glycerol 3-phosphate (R00847, EC 2.7.1.30). Catalysed by glycerol kinase: glpK (MU0053_000252).
  Links sn-Glycerol 3-phosphate and Glycerol. sn-Glycerol 3-phosphate + H2O <=> Glycerol + Orthophosphate (R00841, EC 3.1.3.21). Catalysed by glycerol-1-phosphatase: MU0053_002237.
  Links 1-Acylglycerol and Glycerol. 1-Acylglycerol + H2O <=> Glycerol + Fatty acid (R01351, EC 3.1.1.23). Catalysed by acylglycerol lipase: MU0053_004451.
  Links D-Glyceraldehyde and D-Glycerate. D-Glyceraldehyde + NAD+ + H2O <=> D-Glycerate + NADH + H+ (R01752, EC 1.2.1.3). Catalysed by aldehyde dehydrogenase (NAD+): MU0053_000511, MU0053_000559, MU0053_001343, MU0053_001473, MU0053_001699, MU0053_001706, MU0053_002315, MU0053_004346, MU0053_004496, MU0053_004674, MU0053_004748, MU0053_004996, MU0053_005044.
  CDP-diacylglycerol <=> Phosphatidylserine. CDP-diacylglycerol + L-Serine <=> CMP + Phosphatidylserine (R01800, EC 2.7.8.8). Catalysed by CDP-diacylglycerol---serine O-phosphatidyltransferase: pssA (MU0053_004070).
  Phosphatidylserine <=> Phosphatidylethanolamine. Phosphatidylserine <=> Phosphatidylethanolamine + CO2 (R02055, EC 4.1.1.65). Catalysed by phosphatidylserine decarboxylase: MU0053_004069.
  Phosphatidate <=> CDP-diacylglycerol. CTP + Phosphatidate <=> Diphosphate + CDP-diacylglycerol (R01799, EC 2.7.7.41). Catalysed by phosphatidate cytidylyltransferase: MU0053_003184.
  Phosphatidate <=> 1-Acyl-sn-glycerol 3-phosphate. Phosphatidate + CoA <=> 1-Acyl-sn-glycerol 3-phosphate + Acyl-CoA (R02241, EC 2.3.1.51). Catalysed by 1-acyl-sn-glycerol-3-phosphate acyltransferase: MU0053_002075.
  1,2-Diacyl-sn-glycerol <=> Phosphatidate. ATP + 1,2-Diacyl-sn-glycerol <=> ADP + Phosphatidate (R02240, EC 2.7.1.107). Catalysed by diacylglycerol kinase (ATP): MU0053_001985.
  Links Triacylglycerol and 1,2-Diacyl-sn-glycerol. Triacylglycerol + CoA <=> 1,2-Diacyl-sn-glycerol + Acyl-CoA (R02251, EC 2.3.1.20). Catalysed by wax synthase / diacylglycerol O-acyltransferase: MU0053_000196, MU0053_000249, MU0053_001579, MU0053_002024, MU0053_003546, MU0053_004357; diacylglycerol O-acyltransferase / trehalose O-mycolyltransferase / mycolyltransferase Ag85: MU0053_000123, MU0053_000124, MU0053_001961, MU0053_003378, MU0053_004570, MU0053_004585.
  ADP <=> ATP. ATP + NDP <=> ADP + Nucleoside triphosphate (R00331, EC 2.7.4.6). Catalysed by nucleoside-diphosphate kinase: ndk (MU0053_001641).
  L-Glutamate 5-semialdehyde <=> L-Glutamyl 5-phosphate. L-Glutamate 5-semialdehyde + Orthophosphate + NADP+ <=> L-Glutamyl 5-phosphate + NADPH + H+ (R03313, EC 1.2.1.41). Catalysed by glutamate-5-semialdehyde dehydrogenase: MU0053_001719.
  N-Acetyl-L-glutamate 5-semialdehyde <=> N-Acetyl-L-glutamate 5-phosphate. N-Acetyl-L-glutamate 5-semialdehyde + Orthophosphate + NADP+ <=> N-Acetyl-L-glutamate 5-phosphate + NADPH + H+ (R03443, EC 1.2.1.38). Catalysed by N-acetyl-gamma-glutamyl-phosphate reductase: argC (MU0053_002207).
